One subsystem of Desulfovibrio_desulfuricans_G20_SEED_model (yw595/SEED), a genome-scale metabolic model of Desulfovibrio desulfuricans: 4 reactions and 3 genes.

- ATP + L-Glutamate + H+ <=> ADP + L-Glutamyl 5-phosphate in the cytosol. ATP:L-glutamate 5-phosphotransferase (EC 2.7.2.11), encoded by peg.3013.
- NADPH + L-Glutamyl 5-phosphate => NADP + Phosphate + L-Glutamate5-semialdehyde in the cytosol. L-Glutamate-5-semialdehyde:NADP+ 5-oxidoreductase (phosphorylationg) (EC 1.2.1.41), encoded by peg.1426.
- NAD + L-Proline <=> NADH + H+ + 1-Pyrroline-5-carboxylate in the cytosol. L-Proline:NAD+ 5-oxidoreductase (EC 1.5.1.2), encoded by peg.647.
- NADP + L-Proline <=> NADPH + H+ + 1-Pyrroline-5-carboxylate in the cytosol. L-Proline:NADP+ 5-oxidoreductase (EC 1.5.1.2), encoded by peg.647.

Subsystem: Proline Synthesis